AGORA2 Enterococcus faecalis TX0017: genome-scale metabolic model of Enterococcus faecalis TX0017 (version 2.01)
AGORA2 reconstructs the metabolism of human-associated microbes: drafts from KBase/ModelSEED refined with the DEMETER pipeline (Heinken et al. 2023, PMID 36658342).

The model has 1561 reactions, 1474 metabolites and 1146 genes. Metabolites by compartment: cytosol 1300, extracellular space 174.

Subsystems (reactions, genes):
- Exchange/demand reaction: 188, 135
- Glycerophospholipid metabolism: 179, 61
- Transport, extracellular: 175, 204
- Fatty acid synthesis: 117, 7
- Nucleotide interconversion: 75, 55
- Cell wall biosynthesis: 61, 46
- Glycolysis/gluconeogenesis: 35, 67
- Xenobiotics metabolism: 34, 32
- Folate metabolism: 27, 30
- Pentose phosphate pathway: 25, 35
- Pyruvate metabolism: 24, 45
- Ubiquinone and other terpenoid-quinone biosynthesis: 24, 11
- Arginine and proline metabolism: 24, 41
- Purine catabolism: 23, 33
- Pyrimidine synthesis: 22, 18
- Pyrimidine catabolism: 20, 22
- Fructose and mannose metabolism: 20, 32
- Methionine and cysteine metabolism: 19, 30
- Peptide metabolism: 18, 2
- Flavonoid, isoflavonoid, and polyphenol metabolism: 18, 19
- Valine, leucine, and isoleucine metabolism: 17, 10
- Reactions with no subsystem: 17, 18
- Pentose and glucuronate interconversions: 14, 17
- Aminosugar metabolism: 14, 26
- Glycine, serine, alanine, and threonine metabolism: 14, 17
- NAD metabolism: 14, 17
- Starch and sucrose metabolism: 13, 21
- Phenylalanine metabolism: 13, 16
- CoA synthesis: 12, 15
- Vitamin B12 metabolism: 12, 2
- Miscellaneous: 12, 18
- Lysine metabolism: 11, 15
- Purine synthesis: 11, 14
- Terpenoid backbone biosynthesis: 11, 14
- Galactose metabolism: 10, 22
- Thiamine metabolism: 10, 19
- Propanoate metabolism: 9, 15
- Glutamate metabolism: 9, 12
- Alanine and aspartate metabolism: 8, 9
- Tyrosine metabolism: 7, 12
- Vitamin B6 metabolism: 7, 8
- Heme synthesis: 7, 2
- Vitamin B2 metabolism: 7, 11
- Squalene and cholesterol synthesis: 7, 14
- Tryptophan metabolism: 6, 5
- Plant polysaccharide degradation: 6, 3
- Beta-alanine metabolism: 6, 12
- Sulfur metabolism: 6, 15
- Sphingolipid metabolism: 6, 12
- Drug metabolism: 6, 7
- Glutathione metabolism: 6, 8
- Urea cycle: 6, 6
- Glyoxylate and dicarboxylate metabolism: 5, 6
- Fatty acid oxidation: 5, 10
- N-glycan degradation: 5, 10
- Citric acid cycle: 5, 8
- O-glycan degradation: 5, 6
- Inositol phosphate metabolism: 5, 6
- Selenoamino acid metabolism: 5, 7
- Nucleotide salvage pathway: 4, 8
- Nucleotide sugar metabolism: 4, 10
- Cholesterol metabolism: 4, 5
- Histidine metabolism: 4, 5
- Vitamin A metabolism: 4, 7
- Benzoate degradation: 3, 2
- Zeatin biosynthesis: 3, 3
- Butanoate metabolism: 3, 4
- Biotin metabolism: 3, 7
- ROS detoxification: 3, 8
- Others: 3, 6
- Cyanoamino acid metabolism: 2, 3
- Aminobenzoate degradation: 2, 5
- Tropane, piperidine and pyridine alkaloid biosynthesis: 2, 1
- Ascorbate and aldarate metabolism: 2, 5
- Atrazine degradation: 2, 4
- C5-branched dibasic acid metabolism: 2, 3
- Vitamin C metabolism: 2, 1
- Bile acid metabolism: 2, 10
- Geraniol degradation: 2, 4
- tRNA Charging: 2, 1
- Lipopolysaccharide biosynthesis: 2, 3
- Histone phosphorylation: 2, 4
- Limonene and pinene degradation: 2, 2
- Unassigned: 2, 8
- Taurine and hypotaurine metabolism: 2, 2
- Carbon fixation pathways in prokaryotes: 1, 1
- Caffeine metabolism: 1, 1
- Toluene degradation: 1, 1
- Nicotine degradation: 1, 1
- Heparan sulfate degradation: 1, 2
- Tetrahydrobiopterin metabolism: 1, 1
- Xylene degradation: 1, 1
- Glycosphingolipid metabolism: 1, 4
- Biosynthesis of siderophore group nonribosomal peptides: 1, 2
- Primary amine metabolism: 1, 2
- Chloroalkane and chloroalkene degradation: 1, 1
- Oxidative phosphorylation: 1, 2
- Lipoate metabolism: 1, 2
- Carbon fixation in photosynthetic organisms: 1, 1
- CoA catabolism: 1, 1
- Bile acid synthesis: 1, 4